1637509.0 (lanl/friendlyNets): Cysteine and methionine metabolism
Organism: Acinetobacter sp. N54.MGS-139
20 reactions and 25 genes.
The model file names no subsystems; reactions are grouped by the subsystem or pathway that their identifiers have in BiGG, VMH, KEGG or MetaCyc, so a group may be only a fragment of its pathway.

- Acetyl-CoA + L-Serine => CoA + O-Acetyl-L-serine in the cytosol. acetyl-CoA:L-serine O-acetyltransferase (EC 2.3.1.30), encoded by WP_014206521.1 or WP_080612910.1.
- H2S + O-Acetyl-L-serine => Acetate + L-Cysteine in the cytosol. O3-acetyl-L-serine:hydrogen-sulfide 2-amino-2-carboxyethyltransferase (EC 2.5.1.47, 2.5.1.65), encoded by WP_270894017.1 or WP_017482392.1.
- H2S2O3 + O-Acetyl-L-serine <=> S-sulfocysteine + Acetate + H+ in the cytosol. O3-Acetyl-L-serine acetate-lyase (adding hydrogen sulfide) (EC 2.5.1.47, 2.5.1.48), encoded by WP_017482392.1.
- 2-Oxoglutarate + L-Cysteine <=> Mercaptopyruvate + L-Glutamate in the cytosol. L-Cysteine:2-oxoglutarate aminotransferase (EC 2.6.1.1, 2.6.1.3), encoded by WP_002118408.1 or WP_005804027.1 or WP_017481504.1 or WP_019767354.1 or WP_032007446.1 or WP_017481593.1.
- L-Cysteine + O-Succinyl-L-homoserine <=> (2R)-2-azaniumyl-4-{[(2R)-2-azaniumyl-2-carboxylatoethyl]sulfanyl}butanoate + Succinate + H+ in the cytosol. O-Succinyl-L-homoserine succinate-lyase (adding cysteine) (EC 2.5.1.48, 4.2.99.9), encoded by WP_017481748.1 or WP_025468526.1.
- NAD + 2 L-Cysteine => NADH + H+ + L-Cystine in the cytosol. L-cysteine:NAD+ oxidoreductase (EC 1.8.1.6), no gene assigned.
- L-Cystine + Sulfate => L-Cysteine + S-sulfocysteine in the cytosol. Coenzyme A:oxidized-glutathione oxidoreductase (EC 1.8.4.3), no gene assigned.
- Homocysteine + O-Acetyl-L-serine => Acetate + H+ + (2R)-2-azaniumyl-4-{[(2R)-2-azaniumyl-2-carboxylatoethyl]sulfanyl}butanoate in the cytosol. O3-acetyl-L-serine:L-homocysteine S-(2-amino-2-carboxyethyl)transferase (EC 2.5.1.134), no gene assigned.
- 5-Methylthioadenosine + H2O <=> Adenine + 5-Methylthio-D-ribose in the cytosol. Methylthioadenosine methylthioribohydrolase (EC 3.2.2.16, 3.2.2.9), encoded by (WP_017481295.1 or WP_002120771.1) and (WP_017481295.1 or WP_002120771.1).
- H2O + S-Adenosyl-homocysteine <=> S-Ribosylhomocysteine + Adenine in the cytosol. S-Adenosyl-L-homocysteine homocysteinylribohydrolase (EC 3.2.2.9), encoded by WP_017481295.1 or WP_002120771.1.
- O-Succinyl-L-homoserine + H2S => Homocysteine + Succinate in the cytosol. O4-succinyl-L-homoserine:hydrogen sulfide S-(3-amino-3-carboxypropyl)transferase (EC 2.5.1.-, 2.5.1.48), encoded by WP_017481748.1 or WP_025468526.1.
- Homocysteine + 5-Methyltetrahydropteroyltri-L-glutamate <=> L-Methionine + Tetrahydropteroyltri-L-glutamate in the cytosol. 5-Methyltetrahydropteroyltri-L-glutamate:L-homocysteine S-methyltransferase (EC 2.1.1.14), encoded by WP_017481281.1.
- H2O + ATP + L-Methionine => Phosphate + PPi + S-Adenosyl-L-methionine + H+ in the cytosol. ATP:L-methionine S-adenosyltransferase (EC 2.5.1.6), encoded by WP_005069601.1.
- H2O + L-Methionine + trdox <=> L-Methionine S-oxide + trdrd in the cytosol. L-methionine:oxidized-thioredoxin S-oxidoreductase (EC 1.8.4.13, 1.8.4.14), encoded by WP_223290059.1 or WP_004794799.1 or WP_005403707.1 or WP_001281573.1 or WP_003464967.1.
- O-Acetyl-L-homoserine + H2S2O3 + trdrd => Acetate + H+ + Sulfite + Homocysteine + trdox in the cytosol. O-acetyl-L-homoserine acetate-lyase (L-homocysteine forming), encoded by WP_017481748.1 or WP_025468526.1.
- Homocysteine + 5-Methyltetrahydrofolate <=> L-Methionine + Tetrahydrofolate in the cytosol. 5-Methyltetrahydrofolate:L-homocysteine S-methyltransferase (EC 2.1.1.13), encoded by WP_005802991.1.
- H2O + S-Adenosyl-homocysteine <=> Homocysteine + Adenosine in the cytosol. S-Adenosyl-L-homocysteine hydrolase (EC 3.3.1.1), encoded by WP_017480725.1.
- Acetyl-CoA + L-Homoserine => CoA + O-Acetyl-L-homoserine in the cytosol. Acetyl-CoA:L-homoserine O-acetyltransferase (EC 2.3.1.31), encoded by WP_032005624.1.
- H2S + O-Acetyl-L-homoserine => Acetate + Homocysteine in the cytosol. O-acetyl-L-homoserine:hydrogen sulfide S-(3-amino-3-carboxypropyl)transferase (EC 2.5.1.49, 4.2.99.10), encoded by WP_017481748.1 or WP_025468526.1.
- 3-Sulfinoalanine + H+ <=> Sulfur dioxide + L-Alanine in the cytosol. 3-Sulfino-L-alanine 4-carboxy-lyase (EC 4.1.1.12), encoded by WP_002116631.1.